Glycine, serine and threonine metabolism in Amycolatopsis japonica
Subsystem of KBase model GCF_000732925.1, a genome-scale metabolic model of Amycolatopsis japonica. It holds 28 reactions and 48 genes.
The model file names no subsystems; reactions are grouped by the subsystem or pathway that their identifiers have in BiGG, VMH, KEGG or MetaCyc, so a group may be only a fragment of its pathway.

1. ATP:L-aspartate 4-phosphotransferase (rxn00337_c0), EC 2.7.2.4
   ATP + L-Aspartate <-> ADP + 4-Phospho-L-aspartate  (cytosol)
   Genes: AJAP_RS18510 and AJAP_RS39360

2. L-Aspartate-4-semialdehyde:NADP+ oxidoreductase (phosphorylating) (rxn01643_c0), EC 1.2.1.11
   NADPH + H+ + 4-Phospho-L-aspartate -> NADP + Phosphate + L-Aspartate4-semialdehyde  (cytosol)
   Genes: AJAP_RS39355

3. L-Homoserine:NAD+ oxidoreductase (rxn01301_c0), EC 1.1.1.3
   NAD + L-Homoserine <-> NADH + H+ + L-Aspartate4-semialdehyde  (cytosol)
   Genes: AJAP_RS05980

4. L-Homoserine:NADP+ oxidoreductase (rxn01302_c0), EC 1.1.1.3
   NADP + L-Homoserine <-> NADPH + H+ + L-Aspartate4-semialdehyde  (cytosol)
   Genes: AJAP_RS05980

5. ATP:(R)-glycerate 3-phosphotransferase (rxn01102_c0), EC 2.7.1.31
   ATP + Glycerate <-> ADP + H+ + 3-Phosphoglycerate  (cytosol)
   Genes: AJAP_RS09175 and AJAP_RS30735

6. 3-Phospho-D-glycerate:NAD+ 2-oxidoreductase (rxn01101_c0), EC 1.1.1.95
   NAD + 3-Phosphoglycerate <-> NADH + H+ + 3-Phosphonooxypyruvate  (cytosol)
   Genes: AJAP_RS24920 and AJAP_RS08135 and serA and AJAP_RS38445 and AJAP_RS10155 and AJAP_RS05550 and AJAP_RS09180 and AJAP_RS21455

7. 3-Phosphoserine:2-oxoglutarate aminotransferase (rxn02914_c0), EC 2.6.1.52
   2-Oxoglutarate + phosphoserine <-> L-Glutamate + 3-Phosphonooxypyruvate  (cytosol)
   Genes: serC

8. Sarcosine:oxygen oxidoreductase (demethylating) (rxn00433_c0), EC 1.5.3.1
   H2O + O2 + Sarcosine -> H2O2 + Glycine + Formaldehyde  (cytosol)
   Genes: AJAP_RS05615

9. 5,10-Methylenetetrahydrofolate:glycine hydroxymethyltransferase (rxn00692_c0), EC 2.1.2.1
   H2O + Glycine + 5-10-Methylenetetrahydrofolate <-> L-Serine + Tetrahydrofolate  (cytosol)
   Genes: glyA and AJAP_RS38810

10. L-serine ammonia-lyase (rxn00165_c0), EC 4.2.1.13, 4.3.1.17, 4.3.1.19
   L-Serine -> NH3 + Pyruvate  (cytosol)
   Genes: AJAP_RS09035

11. L-serine hydro-lyase [adding 1-C-(indol-3-yl)glycerol 3-phosphate; L-tryptophan and glyceraldehyde-3-phosphate-forming] (rxn01964_c0), EC 4.2.1.20
   L-Serine + Indoleglycerol phosphate -> H2O + L-Tryptophan + Glyceraldehyde3-phosphate  (cytosol)
   Genes: trpA and trpB

12. S-aminomethyldihydrolipoylprotein:(6S)-tetrahydrofolate aminomethyltransferase (ammonia-forming) (rxn06600_c0), EC 2.1.2.10
   Tetrahydrofolate + S-Aminomethyldihydrolipoylprotein -> NH3 + 5-10-Methylenetetrahydrofolate + Dihydrolipolprotein  (cytosol)
   Genes: gcvH and gcvH and gcvT

13. dihydrolipoylprotein:NAD+ oxidoreductase (rxn06493_c0), EC 1.8.1.4
   NAD + Dihydrolipolprotein <-> NADH + H+ + Lipoylprotein  (cytosol)
   Genes: (AJAP_RS34510 and lpdA) or (gcvH and gcvH and gcvP and gcvP) or (gcvH and gcvH)

14. glycine:lipoylprotein oxidoreductase (decarboxylating and acceptor-aminomethylating) (rxn06377_c0), EC 1.4.4.2
   Glycine + H+ + Lipoylprotein -> CO2 + S-Aminomethyldihydrolipoylprotein  (cytosol)
   Genes: gcvP and gcvP

15. glycine:oxygen oxidoreductase (deaminating) (rxn00269_c0), EC 1.4.3.19, 1.4.3.2, 1.4.3.3
   H2O + O2 + Glycine -> NH3 + H2O2 + Glyoxalate  (cytosol)
   Genes: thiO

16. Succinyl-CoA:glycine C-succinyl-transferase(decarboxylating) (rxn00599_c0), EC 2.3.1.37
   Glycine + H+ + Succinyl-CoA -> CoA + CO2 + 5-Aminolevulinate  (cytosol)
   Genes: hemA

17. L-threonine acetaldehyde-lyase (glycine-forming) (rxn00541_c0), EC 4.1.2.5
   L-Threonine <-> Glycine + Acetaldehyde  (cytosol)
   Genes: AJAP_RS40195

18. Acetyl-CoA:glycine C-acetyltransferase (rxn00274_c0), EC 2.3.1.29
   Acetyl-CoA + Glycine <-> CoA + L-2-Amino-acetoacetate  (cytosol)
   Genes: AJAP_RS14715

19. L-Threonine:NAD+ oxidoreductase (rxn01068_c0), EC 1.1.1.103
   NAD + L-Threonine <-> NADH + H+ + L-2-Amino-acetoacetate  (cytosol)
   Genes: tdh

20. Aminoacetone:oxygen oxidoreductase(deaminating)(flavin-containing) (rxn01833_c0), EC 1.4.3.21, 1.4.3.4
   H2O + O2 + Aminoacetone -> NH3 + H2O2 + 2-Oxopropanal  (cytosol)
   Genes: AJAP_RS20940

21. ATP:L-homoserine O-phosphotransferase (rxn01300_c0), EC 2.7.1.39
   ATP + L-Homoserine <-> ADP + H+ + O-Phospho-L-homoserine  (cytosol)
   Genes: thrB

22. O-phospho-L-homoserine phosphate-lyase (adding water;L-threonine-forming) (rxn01069_c0), EC 4.2.3.1, 4.2.99.2
   H2O + O-Phospho-L-homoserine -> Phosphate + L-Threonine  (cytosol)
   Genes: thrC and thrC

23. L-threonine ammonia-lyase (2-oxobutanoate-forming) (rxn00737_c0), EC 4.3.1.19
   L-Threonine -> NH3 + 2-Oxobutyrate  (cytosol)
   Genes: (AJAP_RS19035 and AJAP_RS02150) or ilvA or (AJAP_RS39550 and AJAP_RS09290)

24. O-phospho-L-serine phosphohydrolase (rxn00420_c0), EC 3.1.3.3
   H2O + phosphoserine -> Phosphate + L-Serine  (cytosol)
   Genes: AJAP_RS11780 or (AJAP_RS36765 and serB and AJAP_RS39010)

25. L-cystathionine cysteine-lyase (deaminating; 2-oxobutanoate-forming) (rxn00742_c0), EC 4.4.1.1
   H2O + Cystathionine -> NH3 + L-Cysteine + 2-Oxobutyrate  (cytosol)
   Genes: AJAP_RS04425

26. choline dehydrogenase (rxn10770_c0), EC 1.1.1.1
   NAD + Choline <-> NADH + H+ + Betaine aldehyde  (cytosol)
   Genes: AJAP_RS40095 and AJAP_RS22160 and AJAP_RS21025

27. p-cumic alcohol:NAD+ oxidoreductase (rxn01867_c0), EC 1.2.1.8
   H2O + NAD + Betaine aldehyde -> NADH + 2 H+ + BET  (cytosol)
   Genes: AJAP_RS25475

28. p-Cumic alcohol:NADP+ oxidoreductase (rxn01868_c0), EC 1.2.1.8
   H2O + NADP + Betaine aldehyde -> NADPH + 2 H+ + BET  (cytosol)
   Genes: AJAP_RS25475

Genes: AJAP_RS25475, AJAP_RS09035, AJAP_RS34510, lpdA, gcvH, gcvP, AJAP_RS18510, AJAP_RS39360, AJAP_RS09175, AJAP_RS30735, glyA, AJAP_RS38810, thiO, AJAP_RS05615, AJAP_RS20940, AJAP_RS05980, AJAP_RS39355, AJAP_RS19035, AJAP_RS02150, ilvA, AJAP_RS39550, AJAP_RS09290, thrB, AJAP_RS11780, AJAP_RS36765, serB, AJAP_RS39010, thrC, hemA, AJAP_RS24920, AJAP_RS08135, serA, AJAP_RS38445, AJAP_RS10155, AJAP_RS05550, AJAP_RS09180, AJAP_RS21455, gcvT, tdh, AJAP_RS04425, AJAP_RS40195, AJAP_RS40095, AJAP_RS22160, AJAP_RS21025, trpA, trpB, AJAP_RS14715, serC